One subsystem of ecoli_k12_genome (kshitijtandon/fisabio-gapseq-workshop), a genome-scale metabolic model of an organism or community that the file does not name: 5 reactions and 4 genes.

1. D-Glutamine amidohydrolase, EC 3.5.1.38, 3.5.1.2
   H2O + D-Glutamine → NH3 + D-Glutamate  (cytosol)
   Genes: NP_416527.1
   KEGG R01579; MetaNetX MNXR107063

2. glutamine synthetase, putative, EC 6.3.1.2
   NH3 + ATP + Undecaprenyl-diphospho-N-acetylmuramoyl-(N-acetylglucosamine)-L-alanyl-D-glutamyl-L-lysyl-D-alanyl-D-alanine → Phosphate + H+ + ADP + Undecaprenyl-diphospho-N-acetylmuramoyl-(N-acetylglucosamine)-L-alanyl-D-glutaminyl-L-lysyl-D-alanyl-D-alanine  (cytosol)
   Genes: NP_418306.1

3. glutamine synthetase, putative, EC 6.3.1.2
   NH3 + ATP + Undecaprenyl-diphospho-N-acetylmuramoyl--N-acetylglucosamine-L-ala-D-glu-meso-2-6-diaminopimeloyl-D-ala-D-ala → Phosphate + H+ + ADP + Undecaprenyl-diphospho-N-acetylmuramoyl-(N-acetylglucosamine)-L-alanyl-D-glutaminyl-meso-2,6-diaminopimeloyl-D-alanyl-D-alanine  (cytosol)
   Genes: NP_418306.1

4. L-Glutamate:ammonia ligase (ADP-forming), EC 6.3.1.2
   NH3 + ATP + L-Glutamate → Phosphate + H+ + ADP + L-Glutamine  (cytosol)
   Genes: NP_418306.1
   KEGG R00253; MetaNetX MNXR100024

5. L-Glutamine amidohydrolase, EC 6.3.5.5, 2.7.2.9
   H2O + L-Glutamine → NH3 + L-Glutamate  (cytosol)
   Genes: NP_414573.1 and NP_414574.1 and NP_416527.1
   KEGG R00256; MetaNetX MNXR100030

Genes: NP_418306.1, NP_414573.1, NP_414574.1, NP_416527.1

Subsystem: ammonia assimilation cycle III